Glutathione metabolism in Latilactobacillus curvatus
Subsystem of Latilactobacillus_curvatus_ELA214002__testmultiplegenomes.RAST.fbamodel (TheMEMOLab/SalmonMicrobialGenomeAtlas_SMGA), a genome-scale metabolic model of Latilactobacillus curvatus. It holds 3 reactions and 2 genes.
The model file names no subsystems; reactions are grouped by the subsystem or pathway that their identifiers have in BiGG, VMH, KEGG or MetaCyc, so a group may be only a fragment of its pathway.

1. L cysteinylglycine dipeptidase, EC 3.4.11.1, 3.4.11.2, 3.4.11.23
   H2O + Cys-Gly <=> Glycine + L-Cysteine  (cytosol_0)
   Genes: Latilactobacillus_curvatus_ELA214002__testmultiplegenomes.RAST.CDS.1685

2. gamma-L-Glutamyl-L-cysteine:glycine ligase (ADP-forming), EC 6.3.2.3
   ATP + Glycine + gamma-Glutamylcysteine => ADP + Phosphate + GSH + H+  (cytosol_0)
   Genes: Latilactobacillus_curvatus_ELA214002__testmultiplegenomes.RAST.CDS.1300

3. L-Glutamate:L-cysteine gamma-ligase (ADP-forming), EC 6.3.2.2
   ATP + L-Glutamate + L-Cysteine => ADP + Phosphate + H+ + gamma-Glutamylcysteine  (cytosol_0)
   Genes: Latilactobacillus_curvatus_ELA214002__testmultiplegenomes.RAST.CDS.1300

Genes: Latilactobacillus_curvatus_ELA214002__testmultiplegenomes.RAST.CDS.1300, Latilactobacillus_curvatus_ELA214002__testmultiplegenomes.RAST.CDS.1685